REL (aakashsur/AG3C), a genome-scale metabolic model of Escherichia coli str. K-12 substr. MG1655: subsystems with one or two reactions

Glutamate metabolism
- L-Glutamate + Ammonium + ATP => ADP + Phosphate + L-Glutamine + H+ in the cytosol. glutamine synthetase (EC 6.3.1.2), encoded by (glnA) or (puuA).
- 2-Oxoglutarate + NADPH + L-Glutamine + H+ => NADP+ + 2 L-Glutamate in the cytosol. glutamate synthase (NADPH) (EC 1.4.1.13), encoded by gltB and gltD.

tRNA charging
- L-Tyrosine + tRNA(Tyr) + ATP => AMP + Diphosphate + L-Tyrosyl-tRNA(Tyr) in the cytosol. tyrosyl-tRNA synthetase (EC 6.1.1.1), encoded by tyrS.
- ATP + tRNA(Val) + L-Valine => L-Valyl-tRNA(Val) + Diphosphate + AMP in the cytosol. Valyl-tRNA synthetase (EC 6.1.1.9), encoded by valS.